AGORA 1.03 Bacteroides sp. D1, a genome-scale metabolic model of Bacteroides sp. D1: subsystems with one or two reactions

Aminobenzoate degradation
- 4-nitrophenyl phosphate(2-) + H2O → H+ + phosphate + 4-Hydroxynitrobenzene, p-Nitrophenol in the cytosol. 4-Nitrophenyl phosphate phosphohydrolase, encoded by 556258.5.peg.1864 or 556258.5.peg.2185 or (556258.5.peg.3012 and 556258.5.peg.3013) or 556258.5.peg.353.

Tropane, piperidine and pyridine alkaloid biosynthesis
- L-allysine → H2O + H+ + 1-piperideine-6-carboxylate in the cytosol. 2-Aminoadipate 6-semialdehyde (EC 1.2.1.31, 1.4.1.18), no gene assigned.

Miscellaneous
- methanol + NAD+ ⇌ formaldehyde + H+ + NADH in the cytosol. Alcohol Dehydrogenase (Methanol) (EC 1.1.1.244), no gene assigned.
- CO2 + H2O ⇌ H+ + Bicarbonate in the cytosol. Carboxylic Acid Dissociation, encoded by 556258.5.peg.3568.

Methane metabolism
- formaldehyde + H2O + NAD+ → Formate + 2 H+ + NADH in the cytosol. aldehyde dehydrogenase (formaldehyde, NAD) (EC 1.2.1.46), no gene assigned.

Glutathione metabolism
- L-cysteinylglycine + H2O → L-cysteine + Glycine in the cytosol. Alanyl Aminopeptidase (Cys-Gly) (EC 3.4.11.1, 3.4.11.2, 3.4.11.23), encoded by 556258.5.peg.2777 or 556258.5.peg.3084 or 556258.5.peg.3534 or 556258.5.peg.4456 or 556258.5.peg.783.

beta-Alanine metabolism
- L-aspartate(1-) + H+ → beta-alanine + CO2 in the cytosol. Aspartate 1-Decarboxylase (EC 4.1.1.11, 4.1.1.15), encoded by 556258.5.peg.1782.

Nitrogen metabolism
- Carbamate + 2 H+ ⇌ CO2 + Ammonium in the cytosol. carbamate hydro-lyase, no gene assigned.
- 2 H+ [extracellular space] + 3 Menaquinol 8 [cytosol] + Nitrite [extracellular space] → 2 H2O [extracellular space] + 3 Menaquinone 8 [cytosol] + Ammonium [extracellular space]. Ammonia-forming cytochrome c nitrite reductase, periplasmic (Menaquinol), encoded by BSAG_02459 and BSAG_02460 and BSAG_02461 and BSAG_02462.

Benzoate degradation
- 2-Carboxy-2,5-dihydro-5-oxofuran-2-acetate + H+ → 5-Oxo-4,5-dihydrofuran-2-acetate + CO2 in the cytosol. 4-carboxymuconolactone decarboxylase (EC 4.1.1.44), encoded by 556258.5.peg.2427.

Cholesterol metabolism
- Dimethylallyl diphosphate + Isopentenyl diphosphate → Geranyl diphosphate + Diphosphate in the cytosol. Dimethylallyltranstransferase (EC 2.5.1.1), encoded by 556258.5.peg.222 or 556258.5.peg.3233.
- Geranyl diphosphate + Isopentenyl diphosphate → Farnesyl diphosphate + Diphosphate in the cytosol. Geranyltranstransferase (EC 2.5.1.10), encoded by 556258.5.peg.222 or 556258.5.peg.3233.

Nucleotide sugar metabolism
- dTTP + D-Glucose 1-phosphate + H+ → dTDP-glucose(2-) + Diphosphate in the cytosol. Glucose-1-Phosphate Thymidylyltransferase (EC 2.7.7.24), encoded by 556258.5.peg.2868 or 556258.5.peg.3346.
- dTDP-glucose(2-) → dTDP-4-dehydro-6-deoxy-alpha-D-glucose(2-) + H2O in the cytosol. DTDPglucose 4, 6-Dehydratase (EC 4.2.1.46), encoded by 556258.5.peg.2871 or 556258.5.peg.2876 or 556258.5.peg.3345 or 556258.5.peg.3947.

tRNA Charging
- ATP + L-glutamate(1-) + tRNA (Glu) → AMP + L-Glutamyl-tRNA(Glu) + Diphosphate in the cytosol. Glutamyl-tRNA synthetase (EC 6.1.1, 6.1.1.17, 6.1.1.24), encoded by 556258.5.peg.741.

Tetrahydrobiopterin metabolism
- GTP + H2O → 7,8-dihydroneopterin 3-triphosphate(4-) + Formate + H+ in the cytosol. GTP Cyclohydrolase I (EC 3.5.4.16), encoded by 556258.5.peg.2995.

Squalene and cholesterol synthesis
- Isopentenyl diphosphate ⇌ Dimethylallyl diphosphate in the cytosol. Isopentenyl-Diphosphate D-Isomerase (EC 5.3.3.2), encoded by 556258.5.peg.3037.

Lipoate metabolism
- ATP + Lipoate ⇌ lipoyl-AMP(1-) + Diphosphate in the cytosol. RE1944 (EC 2.7.7.63, 6.3.1.20), encoded by 556258.5.peg.1411.

Sulfur metabolism
- ATP + GTP + H2O + sulfate → 5-adenylyl sulfate(2-) + GDP + phosphate + Diphosphate in the cytosol. Sulfate adenyltransferase (EC 2.7.7.4), encoded by 556258.5.peg.1517 and 556258.5.peg.1518.
- H+ + NADPH + Oxidized thioredoxin ⇌ NADP+ + Reduced thioredoxin in the cytosol. Thioredoxin reductase (EC 1.8.1.9), encoded by 556258.5.peg.1809.

ROS detoxification
- 2 H+ + 2 superoxide → Hydrogen peroxide + O2 in the cytosol. Superoxide Dismutase (EC 1.15.1.1), encoded by 556258.5.peg.2795.
- Hydrogen peroxide + Reduced thioredoxin → 2 H2O + Oxidized thioredoxin in the cytosol. hydrogen peroxide reductase (thioredoxin) (EC 1.11.1.15, 1.11.1.16), encoded by 556258.5.peg.1371 or 556258.5.peg.1811 or 556258.5.peg.2345 or 556258.5.peg.2669 or 556258.5.peg.2804 or 556258.5.peg.3393.